189518.3 (emmamglass/PATHGENN): Methane metabolism
Organism: Leptospira interrogans serovar Lai str. 56601
8 reactions and 8 genes.
The model file names no subsystems; reactions are grouped by the subsystem or pathway that their identifiers have in BiGG, VMH, KEGG or MetaCyc, so a group may be only a fragment of its pathway.
Identifiers like lil:LA_1532 are KEGG genes, often of other species, which seem to stand in for this genome's matching genes.

reaction | equation | compartment | EC | gene rule | PMID
rxn31335_c: Fructose-Bisphosphate Aldolase, Putative | Glyceraldehyde3-phosphate + Glycerone-phosphate ⇌ D-fructose-1,6-bisphosphate | cytosol | 4.1.2.13 | lil:LA_1532 | -
rxn31218_c: Fructose-1,6-Bisphosphatase, Putative / D-Fructose-1,6-Bisphosphate 1-Phosphohydrolase, Putative / Fbpase, Putative | H2O + D-fructose-1,6-bisphosphate ⇌ Phosphate + D-fructose-6-phosphate | cytosol | 3.1.3.11 | lil:LA_2226 | -
rxn34257_c: Phosphofructokinase | ATP + D-fructose-6-phosphate ⇌ ADP + H+ + D-fructose-1,6-bisphosphate | cytosol | 2.7.1.11 | lil:LB_111 | -
rxn03126_c: Coenzyme B:coenzyme M:methanophenazine oxidoreductase | CoM-S-S-CoB + Dihydromethanophenazine ⇌ HTP + Methanophenazine + CoM | cytosol | 1.8.98.1 | bbd:Belba_1407 | -
rxn33750_c: Formate dehydrogenase (NADP+) | NADP + Formate → NADPH + CO2 | cytosol | 1.17.1.10, 1.2.1.43 | dao:Desac_2111 | -
rxn15964_c: 5,10-methylenetetrahydromethanopterin:glycine hydroxymethyltransferase | H4MPT + L-Serine ⇌ 5,10-Methylenetetrahydromethanopterin + H2O + Glycine | cytosol | 2.1.2.-, 2.1.2.1 | lil:LA_1409 | -
rxn33380_c: carbon-monoxide,water:ferredoxin oxidoreductase | CO2 + 3 H+ + Reducedferredoxin ⇌ H2O + CO + Oxidizedferredoxin | cytosol | 1.2.7.4 | tsl:A3L11_05140 | -
rxn01160_c: Methylamine:L-glutamate N-methyltransferase | L-Glutamate + Methanamine ⇌ N-Methyl-L-glutamate + NH3 | cytosol | 2.1.1.21 | thap:FNC98_11570 | -